A KEGG organism pathway
Organism: Pseudomonas sp. 31-12 (Prokaryotes > Bacteria > other Gammaproteobacteria > Pseudomonas)
Genes are placed on KEGG's reference pathway by orthology. The organism may not use every step.
Only part of this genome's gene assignments is listed here.

[Reactions]
* Toluate => cis-1,2-Dihydroxy-4-methylcyclohexa-3,5-diene-1-carboxylate. Toluate + Oxygen + NADH + H+ <=> cis-1,2-Dihydroxy-4-methylcyclohexa-3,5-diene-1-carboxylate + NAD+ (R05290, EC 1.14.12.-). Catalysed by benzoate/toluate 1,2-dioxygenase subunit alpha: benA (DJ564_13520); benzoate/toluate 1,2-dioxygenase subunit beta: benB (DJ564_13525).
* o-Toluate => 1,2-Dihydroxy-6-methylcyclohexa-3,5-dienecarboxylate. o-Toluate + Oxygen + NADH + H+ <=> 1,2-Dihydroxy-6-methylcyclohexa-3,5-dienecarboxylate + NAD+ (R05428, EC 1.14.12.-). Catalysed by benzoate/toluate 1,2-dioxygenase subunit alpha: benA; benzoate/toluate 1,2-dioxygenase subunit beta: benB.
* m-Methylbenzoate => 1,6-Dihydroxy-5-methylcyclohexa-2,4-dienecarboxylate. m-Methylbenzoate + NADH + Oxygen + H+ <=> 1,6-Dihydroxy-5-methylcyclohexa-2,4-dienecarboxylate + NAD+ (R05665, EC 1.14.12.-). Catalysed by benzoate/toluate 1,2-dioxygenase subunit alpha: benA; benzoate/toluate 1,2-dioxygenase subunit beta: benB.
* Toluate => cis-1,2-Dihydroxy-4-methylcyclohexa-3,5-diene-1-carboxylate. Toluate + Oxygen + NADPH + H+ <=> cis-1,2-Dihydroxy-4-methylcyclohexa-3,5-diene-1-carboxylate + NADP+ (R05291, EC 1.14.12.-). Catalysed by benzoate/toluate 1,2-dioxygenase subunit alpha: benA; benzoate/toluate 1,2-dioxygenase subunit beta: benB.

This pathway is Xylene degradation - Pseudomonas sp. 31-12.
KEGG pathway pssz00622
Class: Metabolism > Xenobiotics biodegradation and metabolism

[Modules complete in this genome]
* Benzoate degradation, benzoate => catechol / methylbenzoate => methylcatechol (M00551)
